One subsystem of 29382.24 (emmamglass/PATHGENN), a genome-scale metabolic model of Staphylococcus cohnii: 10 reactions and 14 genes.
The model file names no subsystems; reactions are grouped by the subsystem or pathway that their identifiers have in BiGG, VMH, KEGG or MetaCyc, so a group may be only a fragment of its pathway.
Identifiers like swa:A284_12312 are KEGG genes, often of other species, which seem to stand in for this genome's matching genes.

reaction | equation | compartment | EC | gene rule | PMID
D-Arabino-Hex-3-Ulose-6-Phosphate Isomerase | D-arabino-6-Phospho-hex-3-ulose <=> D-fructose-6-phosphate | cytosol | 5.3.1.27 | swa:A284_12312 or ssp:SSP1618 or mmil:sm9_2187 or scoh:BZ166_02675 | -
Phosphofructokinase | ATP + D-fructose-6-phosphate <=> ADP + H+ + D-fructose-1,6-bisphosphate | cytosol | 2.7.1.11 | scoh:BZ166_09915 | -
Fructose-Bisphosphate Aldolase, Putative | Glycerone-phosphate + Glyceraldehyde3-phosphate <=> D-fructose-1,6-bisphosphate | cytosol | 4.1.2.13 | scoh:BZ166_08280 or scoh:BZ166_05625 | -
Fructose-1,6-Bisphosphatase, Putative / D-Fructose-1,6-Bisphosphate 1-Phosphohydrolase, Putative / Fbpase, Putative | H2O + D-fructose-1,6-bisphosphate <=> Phosphate + D-fructose-6-phosphate | cytosol | 3.1.3.11 | scoh:BZ166_06520 | -
(2S)-Lactyl-2-Diphospho-5'-Guanosine:7,8-Didemethyl-8-Hydroxy-5-Deazariboflavin Lactylphosphotransferase | 7,8-didemethyl-8-hydroxy-5-deazariboflavin + lactyl-(2)-diphospho-(5')-guanosine => 10-[(2S,3S,4R)-5-{[(1S)-1-carboxylatoethyl phosphonato]oxy}-2,3,4-trihydroxypentyl]-8-hydroxy- 2,4-dioxo-2H,3H,4H,10H-pyrimido[4,5-b]quinolin-3-ide + H+ + GMP | cytosol | 2.7.8.28 | mfv:Mfer_0319 | -
Methylamine:L-glutamate N-methyltransferase | Methanamine + L-Glutamate <=> N-Methyl-L-glutamate + NH3 | cytosol | 2.1.1.21 | gah:GAH_01669 | -
5,10-methylenetetrahydromethanopterin:glycine hydroxymethyltransferase | H4MPT + L-Serine <=> H2O + Glycine + 5,10-Methylenetetrahydromethanopterin | cytosol | 2.1.2.-, 2.1.2.1 | scoh:BZ166_08340 | -
5,10-Methylenetetrahydromethanopterin:coenzyme-F420 oxidoreductase | Reduced coenzyme F420 + 5,10-Methylenetetrahydromethanopterin <=> Coenzyme F420 + 5-Methyl-H4MPT + H+ | cytosol | 1.5.98.2, 1.5.99.11 | nev:NTE_01814 | -
RXN-2962 | S-(Hydroxymethyl)glutathione + NAD <=> NADH + H+ + S-Formylglutathione | cytosol | 1.-.-.-, 1.1.1.284 | ssp:SSP1623 | -
S-FORMYLGLUTATHIONE-HYDROLASE-RXN | S-Formylglutathione + H2O <=> GSH + Formate + H+ | cytosol | 3.1.2.12 | asan:AWM72_03025 | -

Genes: nev:NTE_01814, swa:A284_12312, ssp:SSP1618, mmil:sm9_2187, scoh:BZ166_02675, scoh:BZ166_09915, scoh:BZ166_08280, scoh:BZ166_05625, asan:AWM72_03025, scoh:BZ166_06520, mfv:Mfer_0319, gah:GAH_01669, scoh:BZ166_08340, ssp:SSP1623

Subsystem: Methane metabolism